AGORA2 Acinetobacter haemolyticus TG19599, a genome-scale metabolic model of Acinetobacter haemolyticus TG19599: subsystems with one or two reactions

Biosynthesis of 12-, 14- and 16-membered macrolides
1. 10-deoxymethymycin,reduced ferredoxin:oxygen oxidoreductase (methymycin-forming)
   10-Deoxymethymycin + proton + Nicotinamide adenine dinucleotide phosphate - reduced + O2 -> Water + Methymycin + Nicotinamide adenine dinucleotide phosphate  (cytosol)
   Genes: WP_005081677.1
2. 10-deoxymethymycin,reduced ferredoxin:oxygen oxidoreductase (neomethymycin-forming)
   10-Deoxymethymycin + proton + Nicotinamide adenine dinucleotide phosphate - reduced + O2 -> Water + Nicotinamide adenine dinucleotide phosphate + Neomethymycin  (cytosol)
   Genes: WP_005081677.1

Polycyclic aromatic hydrocarbon degradation
1. Salicylate hydroxylase (EC 1.14.13.1)
   1-Hydroxy-2-naphthoate + 2 proton + Nicotinamide adenine dinucleotide - reduced + O2 -> 1,2-Naphthalenediol + Carbon dioxide + Water + Nicotinamide adenine dinucleotide  (cytosol)
   Genes: B793_RS0112170
2. salicylate,NADH:oxygen oxidoreductase (1-hydroxylating, decarboxylating), EC 1.14.13.1
   proton + Nicotinamide adenine dinucleotide - reduced + O2 + Salicylic acid, o-Hydroxybenzoic acid -> Catechol + Carbon dioxide + Water + Nicotinamide adenine dinucleotide  (cytosol)
   Genes: B793_RS0112170

Xylene degradation
1. 2-Methylbenzaldehyde: NADP+ Oxidoreductase
   2-Methylbenzaldehyde + Water + Nicotinamide adenine dinucleotide phosphate <-> 2-Methylbenzoic acid + 2 proton + Nicotinamide adenine dinucleotide phosphate - reduced  (cytosol)
   Genes: DS737_RS10110
2. 2-Hydroxy-3-carboxy-6-oxo-7-methylocta-2,4-dienoate carboxy-lyase
   2-Hydroxy-3-carboxy-6-oxo-7-methylocta-2,4-dienoate + proton <-> 2-Hydroxy-6-oxo-7-methylocta-2,4-dienoate + Carbon dioxide  (cytosol)
   Genes: WP_005083182.1

Cyanoamino acid metabolism
1. 3-cyano-L-alanine carboxy-lyase (3-aminopropiononitrile-forming)
   L-3-Cyanoalanine + 2 proton <-> 3-Aminopropiononitrile + Carbon dioxide  (cytosol)
   Genes: WP_005083182.1
2. (Z)-phenylacetaldehyde-oxime hydro-lyase
   (Z)-Phenylacetaldehyde oxime <-> Benzyl cyanide + Water  (cytosol)
   Genes: B793_RS0113910 or WP_005082089.1 or WP_005085788.1 or B793_RS0102810

Carbon fixation pathways in prokaryotes
1. 3-Hydroxypropionyl-CoA hydro-lyase
   3-hydroxypropanoyl-CoA(4-) <-> Water + acryloyl-CoA(4-)  (cytosol)
   Genes: B793_RS0110890 or B793_RS0100690 or WP_004637942.1 or B793_RS0105935 or B793_RS0102770 or B793_RS0106810
2. 3-Hydroxypropionyl-CoA Synthatase
   3-hydroxypropanoyl-CoA(4-) + ADP + hydrogenphosphate <-> 3-hydroxypropionate + ATP + Coenzyme A  (cytosol)
   Genes: B793_RS0108400 or B793_RS0102765

Plant polysaccharide degradation
1. UDP-apiose:apigenin 7-O-beta-D-glucoside 2-O-beta-D-apiofuranosyltransferase
   Apigenin 7-O-beta-D-glucoside + UDP-apiose <-> Apigenin 7-O-[beta-D-apiosyl-(1->2)-beta-D-glucoside] + proton + UDP  (cytosol)
   Genes: B793_RS0112520
2. sucrose hydrolyzing enzyme, EC 3.2.1.26
   Water + Sucrose -> D-Fructose + D-glucose  (cytosol)
   Genes: B793_RS0115980

C5-branched dibasic acid metabolism
1. (3S)-citryl-CoA oxaloacetate-lyase (acetyl-CoA-forming)
   (3S)-Citryl-CoA <-> Acetyl-CoA + proton + Oxaloacetate  (cytosol)
   Genes: B793_RS0105835 or WP_005084564.1

Steroid metabolism
1. 3alpha,7alpha,24-trihydroxy-5beta-cholestanoyl-CoA oxidoreductase (NAD)
   25(S)-trihydroxycoprostanoyl-CoA + Nicotinamide adenine dinucleotide <-> 3a,7a-Dihydroxy-5b-24-oxocholestanoyl-CoA + proton + Nicotinamide adenine dinucleotide - reduced  (cytosol)
   Genes: B793_RS0111820 or B793_RS0101725 or B793_RS0106810
2. ergosterol:NADP+ D24(241)-oxidoreductase
   Ergosterol + Nicotinamide adenine dinucleotide phosphate <-> Ergosta-5,7,22,24,(28)-tetraen-3beta-ol + proton + Nicotinamide adenine dinucleotide phosphate - reduced  (cytosol)
   Genes: WP_005082015.1

Caffeine metabolism
1. Caffeate carboxy-lyase
   trans-caffeate + proton <-> 3,4-Dihydroxystyrene + Carbon dioxide  (cytosol)
   Genes: WP_005083182.1

Diphthamide synthesis
1. Diphthine:ammonia ligase (ADP-forming)
   ATP + Ammonium + Peptide diphthine <-> ADP + proton + Peptide diphthamide + hydrogenphosphate  (cytosol)
   Genes: WP_005081526.1

Bile acid metabolism
1. 7alpha,12alpha-dihydroxy-3-oxochol-4-enoate hydro-lyase
   7alpha,12alpha-Dihydroxy-3-oxochol-4-enoate <-> Water + 12alpha-Hydroxy-3-oxochola-4,6-dienoate  (cytosol)
   Genes: eno
2. rxn03289
   3alpha,7alpha,12alpha,24-Tetrahydroxy-5beta-cholestanoyl-CoA + Nicotinamide adenine dinucleotide <-> 3alpha,7alpha,12alpha-trihydroxy-24-oxo-5beta-cholestan-26-oyl-CoA(4-) + proton + Nicotinamide adenine dinucleotide - reduced  (cytosol)
   Genes: B793_RS0101725 or B793_RS0111820 or B793_RS0106810

Vitamin C metabolism
1. 2, 3-Dioxo-L-Gulonate Decarboxylase (L-Lyxonate-Forming), EC 4.1.1.-
   (4R,5S)-4,5,6-trihydroxy-2,3-dioxohexanoate + Water -> Carbon dioxide + L-lyxonate  (cytosol)
   Genes: WP_005083182.1
2. 2, 3-Dioxo-L-Gulonate Decarboxylase (L-Xylonate-Forming), EC 4.1.1.-
   (4R,5S)-4,5,6-trihydroxy-2,3-dioxohexanoate + Water -> Carbon dioxide + L-xylonate  (cytosol)
   Genes: WP_005083182.1

Squalene and cholesterol synthesis
1. Diphosphomevalonate Decarboxylase, Cytosol
   (R)-5-Diphosphomevalonate + ATP -> ADP + Carbon dioxide + Isopentenyl diphosphate + hydrogenphosphate  (cytosol)
   Genes: hemE
2. (2E,6E)-farnesyl-diphosphate diphosphate-lyase(alpha-farnesene-forming)
   Farnesyl diphosphate <-> alpha-Farnesene + Diphosphate  (cytosol)
   Genes: WP_005080790.1 or B793_RS0115760

Diterpenoid biosynthesis
1. (Gibberellin-9),2-oxoglutarate:oxygen oxidoreductase (3beta-hydroxylating)
   2-Oxoglutarate + Gibberellin A9 + O2 <-> Carbon dioxide + Gibberellin A4 + Succinate  (cytosol)
   Genes: WP_005084445.1
2. (Gibberellin-20),2-oxoglutarate:oxygen oxidoreductase (3beta-hydroxylating)
   2-Oxoglutarate + Gibberellin 20 + O2 -> Carbon dioxide + Gibberellin 1 + Succinate  (cytosol)
   Genes: WP_005084445.1

tRNA Charging
1. glutamyl-tRNA reductase, EC 1.2.1.70
   L-Glutamyl-tRNA(Glu) + proton + Nicotinamide adenine dinucleotide phosphate - reduced -> L-Glutamate 1-semialdehyde + Nicotinamide adenine dinucleotide phosphate + tRNA (Glu)  (cytosol)
   Genes: WP_005081513.1 or B793_RS0108690
2. Glutamyl-tRNA synthetase, EC 6.1.1.17
   ATP + L-glutamate + tRNA (Glu) -> AMP + L-Glutamyl-tRNA(Glu) + Diphosphate  (cytosol)
   Genes: B793_RS0110535

Geraniol degradation
1. geranial:NAD+ oxidoreductase
   Water + Nicotinamide adenine dinucleotide + trans-Citral <-> Geranic acid + 2 proton + Nicotinamide adenine dinucleotide - reduced  (cytosol)
   Genes: WP_005083664.1 or B793_RS0109505
2. 3-hydroxy-5-methylhex-4-enoyl-CoA:NAD+ oxidoreductase
   3-Hydroxy-5-methylhex-4-enoyl-CoA + Nicotinamide adenine dinucleotide <-> 5-Methyl-3-oxo-4-hexenoyl-CoA + proton + Nicotinamide adenine dinucleotide - reduced  (cytosol)
   Genes: B793_RS0101725 or B793_RS0111820 or B793_RS0106810

Arachidonic acid metabolism
1. Glutathione Peroxidase, EC 1.11.1.9
   5(S)-HPETE(1-) + 2 Reduced glutathione -> 5(S)-HETE + Oxidized glutathione + Water  (cytosol)
   Genes: DS737_RS07365 or WP_004637493.1 or B793_RS0105245 or B793_RS0103330 or WP_005087200.1 or B793_RS0102640

Biosynthesis of siderophore group nonribosomal peptides
1. isochorismatase, EC 3.3.2.1
   Water + Isochorismate -> 2,3-Dihydro-2,3-dihydroxybenzoate + Pyruvate  (cytosol)
   Genes: WP_005084747.1

Ascorbate and aldarate metabolism
1. L-Gulono-1,4-lactone lactonohydrolase
   L-gulono-1,4-lactone + Water <-> L-gulonate + proton  (cytosol)
   Genes: WP_005081501.1

Histone phosphorylation
1. [Protein]-L-serine epimerase
   Protein serine <-> [Protein]-D-serine  (cytosol)
   Genes: WP_017394556.1 or B793_RS0109010
2. ATP:protein-L-histidine N(pi)-phosphotransferase
   ATP + Protein histidine -> ADP + proton + Protein N-pros-phosphohistidine  (cytosol)
   Genes: B793_RS0101060 or DS737_RS02345

Starch and sucrose metabolism
1. Alpha-Glucosidase, EC 3.2.1.20
   Water + Maltose -> 2 D-glucose  (cytosol)
   Genes: B793_RS0115980
2. Sucrose:sucrose 1F-beta-D-fructosyltransferase
   2 Sucrose <-> 1F-beta-D-Fructosylsucrose + D-glucose  (cytosol)
   Genes: WP_005087268.1 or B793_RS0113470

Limonene and pinene degradation
1. cis-2-Methyl-5-isopropylhexa-2,5-dienal dehydrogenase
   cis-2-Methyl-5-isopropylhexa-2,5-dienal + Water + Nicotinamide adenine dinucleotide <-> cis-2-Methyl-5-isopropylhexa-2,5-dienoic acid + 2 proton + Nicotinamide adenine dinucleotide - reduced  (cytosol)
   Genes: B793_RS0109505 or WP_005083664.1
2. trans-2-Methyl-5-isopropylhexa-2,5-dienal dehydrogenase
   Water + Nicotinamide adenine dinucleotide + trans-2-Methyl-5-isopropylhexa-2,5-dienal <-> 2 proton + Nicotinamide adenine dinucleotide - reduced + trans-2-Methyl-5-isopropylhexa-2,5-dienoic acid  (cytosol)
   Genes: B793_RS0109505 or WP_005083664.1

Primary amine metabolism
1. N-Methyl-2-oxoglutaramate methylamidohydrolase
   Water + N-Methyl-2-oxoglutaramate <-> 2-Oxoglutarate + methylammonium  (cytosol)
   Genes: WP_004282217.1
2. Octopamine hydro-lyase (deaminating)
   p-Hydroxyphenylethanolamine <-> (4-hydroxyphenyl)acetaldehyde + Ammonium  (cytosol)
   Genes: DS737_RS02380

Chloroalkane and chloroalkene degradation
1. 3-oxopropanoate synthase, EC 4.1.1.-
   Acetaldehyde + Carbon dioxide -> proton + 3-oxopropanoate  (cytosol)
   Genes: WP_005083182.1

D-Arginine and D-ornithine metabolism
1. Ornithine racemase
   Ornithine <-> D-ornithinium(1+)  (cytosol)
   Genes: B793_RS0106810 or B793_RS0111820

CoA catabolism
1. (R)-Pantetheine Amidohydrolase, EC 3.5.1.92
   Water + pantetheine -> cysteaminium + (R)-Pantothenate  (cytosol)
   Genes: WP_005081669.1 or B793_RS0111055

Oxidative phosphorylation
1. Inorganic Diphosphatase, EC 3.6.1.1
   Water + Diphosphate -> proton + 2 hydrogenphosphate  (cytosol)
   Genes: B793_RS0104590

Bile acid synthesis
1. Palmitoyl Coenzyme A Hydrolase
   choloyl-CoA(4-) + Water -> Cholate + Coenzyme A + proton  (cytosol)
   Genes: B793_RS0108400 or B793_RS0102765
2. Alcohol Dehydrogenase Bile Acid Biosynthesis
   Nicotinamide adenine dinucleotide + 5beta-cholestane-3alpha,7alpha,26-triol <-> proton + Nicotinamide adenine dinucleotide - reduced + 3alpha,7alpha-dihydroxy-5beta-cholestan-26-al  (cytosol)
   Genes: B793_RS0113010 or mdh or B793_RS0115600 or DS737_RS03760 or B793_RS0111015 or B793_RS0104655

Selenoamino acid metabolism
1. Se-Adenosylselenohomocysteine Hydrolase, EC 3.3.1.1
   Water + Se-Adenosylselenohomocysteine -> Adenosine + Selenohomocysteine  (cytosol)
   Genes: WP_005084747.1

Taurine and hypotaurine metabolism
1. Hypotaurine:NAD+ Oxidoreductase
   Water + Hypotaurine + Nicotinamide adenine dinucleotide <-> proton + Nicotinamide adenine dinucleotide - reduced + Taurine  (cytosol)
   Genes: WP_005080868.1
2. L-arginine:taurine amidinotransferase
   L-arginine + Taurine <-> Ornithine + Taurocyamine  (cytosol)
   Genes: WP_005082675.1 or B793_RS0110165